Organism: Homo sapiens

## Associated metabolites
PC(14:0/PGJ2); PC(14:0/TXB2); PC(14:1(9Z)/18:1(12Z)-2OH(9,10)); PC(14:1(9Z)/18:1(12Z)-O(9S,10R)); PC(14:1(9Z)/18:1(9Z)-O(12,13)); PC(14:1(9Z)/18:2(10E,12Z)+=O(9)); PC(14:1(9Z)/18:2(9Z,11E)+=O(13)); PC(14:1(9Z)/18:3(10,12,15)-OH(9)); PC(14:1(9Z)/18:3(9,11,15)-OH(13)); PC(14:1(9Z)/20:3(5Z,11Z,14Z)-O(8,9)); PC(14:1(9Z)/20:3(5Z,8Z,11Z)-O(14R,15S)); PC(14:1(9Z)/20:3(5Z,8Z,14Z)-O(11S,12R)); PC(14:1(9Z)/20:3(6,8,11)-OH(5)); PC(14:1(9Z)/20:3(8Z,11Z,14Z)-2OH(5,6)); PC(14:1(9Z)/20:3(8Z,11Z,14Z)-O(5,6)); PC(14:1(9Z)/20:4(5E,8Z,12Z,14Z)-OH(11R)); PC(14:1(9Z)/20:4(5Z,7E,11Z,14Z)-OH(9)); PC(14:1(9Z)/20:4(5Z,8Z,10E,14Z)-OH(12S)); PC(14:1(9Z)/20:4(5Z,8Z,11Z,13E)+=O(15)); PC(14:1(9Z)/20:4(5Z,8Z,11Z,13E)-OH(15S)); PC(14:1(9Z)/20:4(5Z,8Z,11Z,14Z)-OH(16R)); PC(14:1(9Z)/20:4(5Z,8Z,11Z,14Z)-OH(17)); PC(14:1(9Z)/20:4(5Z,8Z,11Z,14Z)-OH(18R)); PC(14:1(9Z)/20:4(5Z,8Z,11Z,14Z)-OH(19S)); PC(14:1(9Z)/20:4(5Z,8Z,11Z,14Z)-OH(20)); PC(14:1(9Z)/20:4(6E,8Z,11Z,13E)-2OH(5S,15S)); PC(14:1(9Z)/20:4(6E,8Z,11Z,14Z)+=O(5)); PC(14:1(9Z)/20:4(6E,8Z,11Z,14Z)-OH(5S)); PC(14:1(9Z)/20:4(6Z,8E,10E,14Z)-2OH(5S,12R)); PC(14:1(9Z)/20:4(7E,9E,11Z,13E)-3OH(5S,6R,15S)); PC(14:1(9Z)/20:4(8Z,11Z,14Z,17Z)-2OH(5S,6R)); PC(14:1(9Z)/20:5(5Z,8Z,10E,14Z,17Z)-OH(12)); PC(14:1(9Z)/20:5(5Z,8Z,11Z,14Z,16E)-OH(18)); PC(14:1(9Z)/20:5(5Z,8Z,11Z,14Z,16E)-OH(18R)); PC(14:1(9Z)/20:5(6E,8Z,11Z,14Z,17Z)-OH(5)); PC(14:1(9Z)/20:5(7Z,9Z,11E,13E,17Z)-3OH(5,6,15)); PC(14:1(9Z)/22:5(4Z,7Z,10Z,13Z,19Z)-O(16,17)); PC(14:1(9Z)/22:6(4Z,7Z,10Z,12E,16Z,19Z)-OH(14)); PC(14:1(9Z)/22:6(4Z,7Z,10Z,13E,15E,19Z)-OH(17)); PC(14:1(9Z)/22:6(4Z,7Z,11E,13Z,15E,19Z)-2OH(10S,17)); PC(14:1(9Z)/22:6(4Z,8Z,10Z,13Z,16Z,19Z)-OH(7)); PC(14:1(9Z)/22:6(5Z,7Z,10Z,13Z,16Z,19Z)-OH(4)); PC(14:1(9Z)/22:6(5Z,8E,10Z,13Z,15E,19Z)-2OH(7S, 17S)); PC(14:1(9Z)/5-iso PGF2VI); PC(14:1(9Z)/6 keto-PGF1alpha); PC(14:1(9Z)/LTE4); PC(14:1(9Z)/PGD1); PC(14:1(9Z)/PGD2); PC(14:1(9Z)/PGE1); PC(14:1(9Z)/PGE2); PC(14:1(9Z)/PGF1alpha); PC(14:1(9Z)/PGF2alpha); PC(14:1(9Z)/PGJ2); PC(14:1(9Z)/TXB2); PC(15:0/18:1(12Z)-2OH(9,10)); PC(15:0/18:1(12Z)-O(9S,10R)); PC(15:0/18:1(9Z)-O(12,13)); PC(15:0/18:2(10E,12Z)+=O(9)); PC(15:0/18:2(9Z,11E)+=O(13)); PC(15:0/18:3(10,12,15)-OH(9)); PC(15:0/18:3(9,11,15)-OH(13)); PC(15:0/20:3(5Z,11Z,14Z)-O(8,9)); PC(15:0/20:3(5Z,8Z,11Z)-O(14R,15S)); PC(15:0/20:3(5Z,8Z,14Z)-O(11S,12R)); PC(15:0/20:3(6,8,11)-OH(5)); PC(15:0/20:3(8Z,11Z,14Z)-2OH(5,6)); PC(15:0/20:3(8Z,11Z,14Z)-O(5,6)); PC(15:0/20:4(5E,8Z,12Z,14Z)-OH(11R)); PC(15:0/20:4(5Z,7E,11Z,14Z)-OH(9)); PC(15:0/20:4(5Z,8Z,10E,14Z)-OH(12S)); PC(15:0/20:4(5Z,8Z,11Z,13E)+=O(15)); PC(15:0/20:4(5Z,8Z,11Z,13E)-OH(15S)); PC(15:0/20:4(5Z,8Z,11Z,14Z)-OH(16R)); PC(15:0/20:4(5Z,8Z,11Z,14Z)-OH(17)); PC(15:0/20:4(5Z,8Z,11Z,14Z)-OH(18R)); PC(15:0/20:4(5Z,8Z,11Z,14Z)-OH(19S)); PC(15:0/20:4(5Z,8Z,11Z,14Z)-OH(20)); PC(15:0/20:4(6E,8Z,11Z,13E)-2OH(5S,15S)); PC(15:0/20:4(6E,8Z,11Z,14Z)+=O(5)); PC(15:0/20:4(6E,8Z,11Z,14Z)-OH(5S)); PC(15:0/20:4(6Z,8E,10E,14Z)-2OH(5S,12R)); PC(15:0/20:4(7E,9E,11Z,13E)-3OH(5S,6R,15S)); PC(15:0/20:4(8Z,11Z,14Z,17Z)-2OH(5S,6R)); PC(15:0/20:5(5Z,8Z,10E,14Z,17Z)-OH(12)); PC(15:0/20:5(5Z,8Z,11Z,14Z,16E)-OH(18)); PC(15:0/20:5(5Z,8Z,11Z,14Z,16E)-OH(18R)); PC(15:0/20:5(6E,8Z,11Z,14Z,17Z)-OH(5)); PC(15:0/20:5(7Z,9Z,11E,13E,17Z)-3OH(5,6,15)); PC(15:0/22:5(4Z,7Z,10Z,13Z,19Z)-O(16,17)); PC(15:0/22:6(4Z,7Z,10Z,12E,16Z,19Z)-OH(14)); PC(15:0/22:6(4Z,7Z,10Z,13E,15E,19Z)-OH(17)); PC(15:0/22:6(4Z,7Z,11E,13Z,15E,19Z)-2OH(10S,17)); PC(15:0/22:6(4Z,8Z,10Z,13Z,16Z,19Z)-OH(7)); PC(15:0/22:6(5Z,7Z,10Z,13Z,16Z,19Z)-OH(4)); PC(15:0/22:6(5Z,8E,10Z,13Z,15E,19Z)-2OH(7S, 17S)); PC(15:0/5-iso PGF2VI); PC(15:0/6 keto-PGF1alpha); PC(15:0/LTE4); PC(15:0/PGD1); PC(15:0/PGD2); PC(15:0/PGE1); PC(15:0/PGE2); PC(15:0/PGF1alpha); PC(15:0/PGF2alpha); PC(15:0/PGJ2); PC(15:0/TXB2); PC(16:0/18:1(12Z)-2OH(9,10)); PC(16:0/18:1(12Z)-O(9S,10R)); PC(16:0/18:1(9Z)-O(12,13)); PC(16:0/18:2(10E,12Z)+=O(9)); PC(16:0/18:2(9Z,11E)+=O(13)); PC(16:0/18:3(10,12,15)-OH(9)); PC(16:0/18:3(9,11,15)-OH(13)); PC(16:0/19:0); PC(16:0/20:3(5Z,11Z,14Z)-O(8,9)); PC(16:0/20:3(5Z,8Z,11Z)-O(14R,15S)); PC(16:0/20:3(5Z,8Z,14Z)-O(11S,12R)); PC(16:0/20:3(6,8,11)-OH(5)); PC(16:0/20:3(8Z,11Z,14Z)-2OH(5,6)); PC(16:0/20:3(8Z,11Z,14Z)-O(5,6)); PC(16:0/20:4(5E,8Z,12Z,14Z)-OH(11R)); PC(16:0/20:4(5Z,7E,11Z,14Z)-OH(9)); PC(16:0/20:4(5Z,8Z,10E,14Z)-OH(12S)); PC(16:0/20:4(5Z,8Z,11Z,13E)+=O(15)); PC(16:0/20:4(5Z,8Z,11Z,13E)-OH(15S)); PC(16:0/20:4(5Z,8Z,11Z,14Z)-OH(16R)); PC(16:0/20:4(5Z,8Z,11Z,14Z)-OH(17)); PC(16:0/20:4(5Z,8Z,11Z,14Z)-OH(18R)); PC(16:0/20:4(5Z,8Z,11Z,14Z)-OH(19S)); PC(16:0/20:4(5Z,8Z,11Z,14Z)-OH(20)); PC(16:0/20:4(6E,8Z,11Z,13E)-2OH(5S,15S)); PC(16:0/20:4(6E,8Z,11Z,14Z)+=O(5)); PC(16:0/20:4(6E,8Z,11Z,14Z)-OH(5S)); PC(16:0/20:4(6Z,8E,10E,14Z)-2OH(5S,12R)); PC(16:0/20:4(7E,9E,11Z,13E)-3OH(5S,6R,15S)); PC(16:0/20:4(8Z,11Z,14Z,17Z)-2OH(5S,6R)); PC(16:0/20:5(5Z,8Z,10E,14Z,17Z)-OH(12)); PC(16:0/20:5(5Z,8Z,11Z,14Z,16E)-OH(18)); PC(16:0/20:5(5Z,8Z,11Z,14Z,16E)-OH(18R)); PC(16:0/20:5(6E,8Z,11Z,14Z,17Z)-OH(5)); PC(16:0/20:5(7Z,9Z,11E,13E,17Z)-3OH(5,6,15)); PC(16:0/22:5(4Z,7Z,10Z,13Z,19Z)-O(16,17)); PC(16:0/22:6(4Z,7Z,10Z,12E,16Z,19Z)-OH(14)); PC(16:0/22:6(4Z,7Z,10Z,13E,15E,19Z)-OH(17)); PC(16:0/22:6(4Z,7Z,11E,13Z,15E,19Z)-2OH(10S,17)); PC(16:0/22:6(4Z,8Z,10Z,13Z,16Z,19Z)-OH(7)); PC(16:0/22:6(5Z,7Z,10Z,13Z,16Z,19Z)-OH(4)); PC(16:0/22:6(5Z,8E,10Z,13Z,15E,19Z)-2OH(7S, 17S)); PC(16:0/5-iso PGF2VI); PC(16:0/6 keto-PGF1alpha); PC(16:0/LTE4); PC(16:0/PGD1); PC(16:0/PGD2); PC(16:0/PGE1); PC(16:0/PGE2); PC(16:0/PGF1alpha); PC(16:0/PGF2alpha); PC(16:0/PGJ2); PC(16:0/TXB2); PC(16:0p/22:6); PC(16:1(9E)/0:0); PC(16:1(9Z)/17:0); PC(16:1(9Z)/18:1(12Z)-2OH(9,10)); PC(16:1(9Z)/18:1(12Z)-O(9S,10R)); PC(16:1(9Z)/18:1(9Z)-O(12,13)); PC(16:1(9Z)/18:2(10E,12Z)+=O(9)); PC(16:1(9Z)/18:2(9Z,11E)+=O(13)); PC(16:1(9Z)/18:3(10,12,15)-OH(9)); PC(16:1(9Z)/18:3(9,11,15)-OH(13)); PC(16:1(9Z)/20:3(5Z,11Z,14Z)-O(8,9)); PC(16:1(9Z)/20:3(5Z,8Z,11Z)-O(14R,15S)); PC(16:1(9Z)/20:3(5Z,8Z,14Z)-O(11S,12R)); PC(16:1(9Z)/20:3(6,8,11)-OH(5)); PC(16:1(9Z)/20:3(8Z,11Z,14Z)-2OH(5,6)); PC(16:1(9Z)/20:3(8Z,11Z,14Z)-O(5,6)); PC(16:1(9Z)/20:4(5E,8Z,12Z,14Z)-OH(11R)); PC(16:1(9Z)/20:4(5Z,7E,11Z,14Z)-OH(9)); PC(16:1(9Z)/20:4(5Z,8Z,10E,14Z)-OH(12S)); PC(16:1(9Z)/20:4(5Z,8Z,11Z,13E)+=O(15)); PC(16:1(9Z)/20:4(5Z,8Z,11Z,13E)-OH(15S)); PC(16:1(9Z)/20:4(5Z,8Z,11Z,14Z)-OH(16R)); PC(16:1(9Z)/20:4(5Z,8Z,11Z,14Z)-OH(17)); PC(16:1(9Z)/20:4(5Z,8Z,11Z,14Z)-OH(18R)); PC(16:1(9Z)/20:4(5Z,8Z,11Z,14Z)-OH(19S)); PC(16:1(9Z)/20:4(5Z,8Z,11Z,14Z)-OH(20)); PC(16:1(9Z)/20:4(6E,8Z,11Z,13E)-2OH(5S,15S)); PC(16:1(9Z)/20:4(6E,8Z,11Z,14Z)+=O(5)); PC(16:1(9Z)/20:4(6E,8Z,11Z,14Z)-OH(5S)); PC(16:1(9Z)/20:4(6Z,8E,10E,14Z)-2OH(5S,12R)); PC(16:1(9Z)/20:4(7E,9E,11Z,13E)-3OH(5S,6R,15S)); PC(16:1(9Z)/20:4(8Z,11Z,14Z,17Z)-2OH(5S,6R)); PC(16:1(9Z)/20:5(5Z,8Z,10E,14Z,17Z)-OH(12)); PC(16:1(9Z)/20:5(5Z,8Z,11Z,14Z,16E)-OH(18)); PC(16:1(9Z)/20:5(5Z,8Z,11Z,14Z,16E)-OH(18R)); PC(16:1(9Z)/20:5(6E,8Z,11Z,14Z,17Z)-OH(5)); PC(16:1(9Z)/20:5(7Z,9Z,11E,13E,17Z)-3OH(5,6,15)); PC(16:1(9Z)/22:5(4Z,7Z,10Z,13Z,19Z)-O(16,17)); PC(16:1(9Z)/22:6(4Z,7Z,10Z,12E,16Z,19Z)-OH(14)); PC(16:1(9Z)/22:6(4Z,7Z,10Z,13E,15E,19Z)-OH(17)); PC(16:1(9Z)/22:6(4Z,7Z,11E,13Z,15E,19Z)-2OH(10S,17)); PC(16:1(9Z)/22:6(4Z,8Z,10Z,13Z,16Z,19Z)-OH(7)); PC(16:1(9Z)/22:6(5Z,7Z,10Z,13Z,16Z,19Z)-OH(4)); PC(16:1(9Z)/22:6(5Z,8E,10Z,13Z,15E,19Z)-2OH(7S, 17S)); PC(16:1(9Z)/5-iso PGF2VI); PC(16:1(9Z)/6 keto-PGF1alpha); PC(16:1(9Z)/LTE4); PC(16:1(9Z)/PGD1); PC(16:1(9Z)/PGD2); PC(16:1(9Z)/PGE1); PC(16:1(9Z)/PGE2); PC(16:1(9Z)/PGF1alpha); PC(16:1(9Z)/PGF2alpha); PC(16:1(9Z)/PGJ2); PC(16:1(9Z)/TXB2); PC(17:0/18:1(12Z)-2OH(9,10)); PC(17:0/18:1(12Z)-O(9S,10R)); PC(17:0/18:1(9Z)-O(12,13)); PC(17:0/18:2(10E,12Z)+=O(9)); PC(17:0/18:2(9Z,11E)+=O(13)); PC(17:0/18:3(10,12,15)-OH(9)); PC(17:0/18:3(9,11,15)-OH(13)); PC(17:0/20:3(5Z,11Z,14Z)-O(8,9)); PC(17:0/20:3(5Z,8Z,11Z)-O(14R,15S)); PC(17:0/20:3(5Z,8Z,14Z)-O(11S,12R)); PC(17:0/20:3(6,8,11)-OH(5)); PC(17:0/20:3(8Z,11Z,14Z)-2OH(5,6)); PC(17:0/20:3(8Z,11Z,14Z)-O(5,6)); PC(17:0/20:4(5E,8Z,12Z,14Z)-OH(11R)); PC(17:0/20:4(5Z,7E,11Z,14Z)-OH(9)); PC(17:0/20:4(5Z,8Z,10E,14Z)-OH(12S)); PC(17:0/20:4(5Z,8Z,11Z,13E)+=O(15)); PC(17:0/20:4(5Z,8Z,11Z,13E)-OH(15S)); PC(17:0/20:4(5Z,8Z,11Z,14Z)-OH(16R)); PC(17:0/20:4(5Z,8Z,11Z,14Z)-OH(17)); PC(17:0/20:4(5Z,8Z,11Z,14Z)-OH(18R)); PC(17:0/20:4(5Z,8Z,11Z,14Z)-OH(19S)); PC(17:0/20:4(5Z,8Z,11Z,14Z)-OH(20)); PC(17:0/20:4(6E,8Z,11Z,13E)-2OH(5S,15S)); PC(17:0/20:4(6E,8Z,11Z,14Z)+=O(5)); PC(17:0/20:4(6E,8Z,11Z,14Z)-OH(5S)); PC(17:0/20:4(6Z,8E,10E,14Z)-2OH(5S,12R)); PC(17:0/20:4(7E,9E,11Z,13E)-3OH(5S,6R,15S)); PC(17:0/20:4(8Z,11Z,14Z,17Z)-2OH(5S,6R)); PC(17:0/20:5(5Z,8Z,10E,14Z,17Z)-OH(12)); PC(17:0/20:5(5Z,8Z,11Z,14Z,16E)-OH(18)); PC(17:0/20:5(5Z,8Z,11Z,14Z,16E)-OH(18R)); PC(17:0/20:5(6E,8Z,11Z,14Z,17Z)-OH(5)); PC(17:0/20:5(7Z,9Z,11E,13E,17Z)-3OH(5,6,15)); PC(17:0/22:5(4Z,7Z,10Z,13Z,19Z)-O(16,17)); PC(17:0/22:6(4Z,7Z,10Z,12E,16Z,19Z)-OH(14)); PC(17:0/22:6(4Z,7Z,10Z,13E,15E,19Z)-OH(17)); PC(17:0/22:6(4Z,7Z,10Z,13Z,16Z,19Z)); PC(17:0/22:6(4Z,7Z,11E,13Z,15E,19Z)-2OH(10S,17)); PC(17:0/22:6(4Z,8Z,10Z,13Z,16Z,19Z)-OH(7)); PC(17:0/22:6(5Z,7Z,10Z,13Z,16Z,19Z)-OH(4)); PC(17:0/22:6(5Z,8E,10Z,13Z,15E,19Z)-2OH(7S, 17S)); PC(17:0/5-iso PGF2VI); PC(17:0/6 keto-PGF1alpha); PC(17:0/LTE4); PC(17:0/PGD1); PC(17:0/PGD2); PC(17:0/PGE1); PC(17:0/PGE2); PC(17:0/PGF1alpha); PC(17:0/PGF2alpha); PC(17:0/PGJ2); PC(17:0/TXB2); PC(17:2(9Z,12Z)/0:0); PC(17:2(9Z,12Z)/22:4(7Z,10Z,13Z,16Z)); PC(18:0/18:1(12Z)-2OH(9,10)); PC(18:0/18:1(12Z)-O(9S,10R)); PC(18:0/18:1(9Z)-O(12,13)); PC(18:0/18:2(10E,12Z)+=O(9)); PC(18:0/18:2(9Z,11E)+=O(13)); PC(18:0/18:3(10,12,15)-OH(9)); PC(18:0/18:3(9,11,15)-OH(13)); PC(18:0/20:3(5Z,11Z,14Z)-O(8,9)); PC(18:0/20:3(5Z,8Z,11Z)-O(14R,15S)); PC(18:0/20:3(5Z,8Z,14Z)-O(11S,12R)); PC(18:0/20:3(6,8,11)-OH(5)); PC(18:0/20:3(8Z,11Z,14Z)-2OH(5,6)); PC(18:0/20:3(8Z,11Z,14Z)-O(5,6)); PC(18:0/20:4(5E,8Z,12Z,14Z)-OH(11R)); PC(18:0/20:4(5Z,7E,11Z,14Z)-OH(9)); PC(18:0/20:4(5Z,8Z,10E,14Z)-OH(12S)); PC(18:0/20:4(5Z,8Z,11Z,13E)+=O(15)); PC(18:0/20:4(5Z,8Z,11Z,13E)-OH(15S)); PC(18:0/20:4(5Z,8Z,11Z,14Z)-OH(16R)); PC(18:0/20:4(5Z,8Z,11Z,14Z)-OH(17)); PC(18:0/20:4(5Z,8Z,11Z,14Z)-OH(18R)); PC(18:0/20:4(5Z,8Z,11Z,14Z)-OH(19S)); PC(18:0/20:4(5Z,8Z,11Z,14Z)-OH(20)); PC(18:0/20:4(6E,8Z,11Z,13E)-2OH(5S,15S)); PC(18:0/20:4(6E,8Z,11Z,14Z)+=O(5)); PC(18:0/20:4(6E,8Z,11Z,14Z)-OH(5S)); PC(18:0/20:4(6Z,8E,10E,14Z)-2OH(5S,12R)); PC(18:0/20:4(7E,9E,11Z,13E)-3OH(5S,6R,15S)); PC(18:0/20:4(8Z,11Z,14Z,17Z)-2OH(5S,6R)); PC(18:0/20:5(5Z,8Z,10E,14Z,17Z)-OH(12)); PC(18:0/20:5(5Z,8Z,11Z,14Z,16E)-OH(18)); PC(18:0/20:5(5Z,8Z,11Z,14Z,16E)-OH(18R)); PC(18:0/20:5(6E,8Z,11Z,14Z,17Z)-OH(5)); PC(18:0/20:5(7Z,9Z,11E,13E,17Z)-3OH(5,6,15)); PC(18:0/22:5(4Z,7Z,10Z,13Z,19Z)-O(16,17)); PC(18:0/22:6(4Z,7Z,10Z,12E,16Z,19Z)-OH(14)); PC(18:0/22:6(4Z,7Z,10Z,13E,15E,19Z)-OH(17)); PC(18:0/22:6(4Z,7Z,11E,13Z,15E,19Z)-2OH(10S,17)); PC(18:0/22:6(4Z,8Z,10Z,13Z,16Z,19Z)-OH(7)); PC(18:0/22:6(5Z,7Z,10Z,13Z,16Z,19Z)-OH(4)); PC(18:0/22:6(5Z,8E,10Z,13Z,15E,19Z)-2OH(7S, 17S)); PC(18:0/5-iso PGF2VI); PC(18:0/6 keto-PGF1alpha); PC(18:0/LTE4); PC(18:0/PGD1); PC(18:0/PGD2); PC(18:0/PGE1); PC(18:0/PGE2); PC(18:0/PGF1alpha); PC(18:0/PGF2alpha); PC(18:0/PGJ2); PC(18:0/TXB2); PC(18:1(11Z)/18:1(12Z)-2OH(9,10)); PC(18:1(11Z)/18:1(12Z)-O(9S,10R)); PC(18:1(11Z)/18:1(9Z)-O(12,13)); PC(18:1(11Z)/18:2(10E,12Z)+=O(9)); PC(18:1(11Z)/18:2(9Z,11E)+=O(13)); PC(18:1(11Z)/18:3(10,12,15)-OH(9)); PC(18:1(11Z)/18:3(9,11,15)-OH(13)); PC(18:1(11Z)/20:3(5Z,11Z,14Z)-O(8,9)); PC(18:1(11Z)/20:3(5Z,8Z,11Z)-O(14R,15S)); PC(18:1(11Z)/20:3(5Z,8Z,14Z)-O(11S,12R)); PC(18:1(11Z)/20:3(6,8,11)-OH(5)); PC(18:1(11Z)/20:3(8Z,11Z,14Z)-2OH(5,6)); PC(18:1(11Z)/20:3(8Z,11Z,14Z)-O(5,6)); PC(18:1(11Z)/20:4(5E,8Z,12Z,14Z)-OH(11R)); PC(18:1(11Z)/20:4(5Z,7E,11Z,14Z)-OH(9)); PC(18:1(11Z)/20:4(5Z,8Z,10E,14Z)-OH(12S)); PC(18:1(11Z)/20:4(5Z,8Z,11Z,13E)+=O(15)); PC(18:1(11Z)/20:4(5Z,8Z,11Z,13E)-OH(15S)); PC(18:1(11Z)/20:4(5Z,8Z,11Z,14Z)-OH(16R)); PC(18:1(11Z)/20:4(5Z,8Z,11Z,14Z)-OH(17)); PC(18:1(11Z)/20:4(5Z,8Z,11Z,14Z)-OH(18R)); PC(18:1(11Z)/20:4(5Z,8Z,11Z,14Z)-OH(19S)); PC(18:1(11Z)/20:4(5Z,8Z,11Z,14Z)-OH(20)); PC(18:1(11Z)/20:4(6E,8Z,11Z,13E)-2OH(5S,15S)); PC(18:1(11Z)/20:4(6E,8Z,11Z,14Z)+=O(5)); PC(18:1(11Z)/20:4(6E,8Z,11Z,14Z)-OH(5S)); PC(18:1(11Z)/20:4(6Z,8E,10E,14Z)-2OH(5S,12R)); PC(18:1(11Z)/20:4(7E,9E,11Z,13E)-3OH(5S,6R,15S)); PC(18:1(11Z)/20:4(8Z,11Z,14Z,17Z)-2OH(5S,6R)); PC(18:1(11Z)/20:5(5Z,8Z,10E,14Z,17Z)-OH(12)); PC(18:1(11Z)/20:5(5Z,8Z,11Z,14Z,16E)-OH(18)); PC(18:1(11Z)/20:5(5Z,8Z,11Z,14Z,16E)-OH(18R)); PC(18:1(11Z)/20:5(6E,8Z,11Z,14Z,17Z)-OH(5)); PC(18:1(11Z)/20:5(7Z,9Z,11E,13E,17Z)-3OH(5,6,15)); PC(18:1(11Z)/22:5(4Z,7Z,10Z,13Z,19Z)-O(16,17)); PC(18:1(11Z)/22:6(4Z,7Z,10Z,12E,16Z,19Z)-OH(14)); PC(18:1(11Z)/22:6(4Z,7Z,10Z,13E,15E,19Z)-OH(17)); PC(18:1(11Z)/22:6(4Z,7Z,11E,13Z,15E,19Z)-2OH(10S,17)); PC(18:1(11Z)/22:6(4Z,8Z,10Z,13Z,16Z,19Z)-OH(7)); PC(18:1(11Z)/22:6(5Z,7Z,10Z,13Z,16Z,19Z)-OH(4)); PC(18:1(11Z)/22:6(5Z,8E,10Z,13Z,15E,19Z)-2OH(7S, 17S)); PC(18:1(11Z)/5-iso PGF2VI); PC(18:1(11Z)/6 keto-PGF1alpha); PC(18:1(11Z)/LTE4); PC(18:1(11Z)/PGD1); PC(18:1(11Z)/PGD2); PC(18:1(11Z)/PGE1); PC(18:1(11Z)/PGE2); PC(18:1(11Z)/PGF1alpha); PC(18:1(11Z)/PGF2alpha); PC(18:1(11Z)/PGJ2); PC(18:1(11Z)/TXB2); PC(18:1(12Z)-2OH(9,10)/14:0); PC(18:1(12Z)-2OH(9,10)/14:1(9Z)); PC(18:1(12Z)-2OH(9,10)/15:0); PC(18:1(12Z)-2OH(9,10)/16:0); PC(18:1(12Z)-2OH(9,10)/16:1(9Z)); PC(18:1(12Z)-2OH(9,10)/17:0); PC(18:1(12Z)-2OH(9,10)/18:0); PC(18:1(12Z)-2OH(9,10)/18:1(11Z)); PC(18:1(12Z)-2OH(9,10)/18:1(9Z)); PC(18:1(12Z)-2OH(9,10)/18:2(9Z,12Z)); PC(18:1(12Z)-2OH(9,10)/18:3(6Z,9Z,12Z)); PC(18:1(12Z)-2OH(9,10)/18:3(9Z,12Z,15Z)); PC(18:1(12Z)-2OH(9,10)/18:4(6Z,9Z,12Z,15Z)); PC(18:1(12Z)-2OH(9,10)/20:0); PC(18:1(12Z)-2OH(9,10)/20:1(11Z)); PC(18:1(12Z)-2OH(9,10)/20:2(11Z,14Z)); PC(18:1(12Z)-2OH(9,10)/20:3(5Z,8Z,11Z)); PC(18:1(12Z)-2OH(9,10)/20:3(8Z,11Z,14Z)); PC(18:1(12Z)-2OH(9,10)/20:4(5Z,8Z,11Z,14Z)); PC(18:1(12Z)-2OH(9,10)/20:4(8Z,11Z,14Z,17Z)); PC(18:1(12Z)-2OH(9,10)/20:5(5Z,8Z,11Z,14Z,17Z)); PC(18:1(12Z)-2OH(9,10)/22:0); PC(18:1(12Z)-2OH(9,10)/22:1(13Z)); PC(18:1(12Z)-2OH(9,10)/22:2(13Z,16Z)); PC(18:1(12Z)-2OH(9,10)/22:3(10Z,13Z,16Z)); PC(18:1(12Z)-2OH(9,10)/22:4(7Z,10Z,13Z,16Z)); PC(18:1(12Z)-2OH(9,10)/22:5(4Z,7Z,10Z,13Z,16Z)); PC(18:1(12Z)-2OH(9,10)/22:5(7Z,10Z,13Z,16Z,19Z)); PC(18:1(12Z)-2OH(9,10)/22:6(4Z,7Z,10Z,13Z,16Z,19Z)); PC(18:1(12Z)-2OH(9,10)/24:0); PC(18:1(12Z)-2OH(9,10)/24:1(15Z)); PC(18:1(12Z)-2OH(9,10)/2:0); PC(18:1(12Z)-2OH(9,10)/DiMe(11,3)); PC(18:1(12Z)-2OH(9,10)/DiMe(11,5)); PC(18:1(12Z)-2OH(9,10)/DiMe(13,5)); PC(18:1(12Z)-2OH(9,10)/DiMe(9,3)); PC(18:1(12Z)-2OH(9,10)/DiMe(9,5)); PC(18:1(12Z)-2OH(9,10)/P-16:0); PC(18:1(12Z)-2OH(9,10)/P-18:0); PC(18:1(12Z)-2OH(9,10)/P-18:1(11Z)); PC(18:1(12Z)-2OH(9,10)/P-18:1(9Z)); PC(18:1(12Z)-O(9S,10R)/14:0); PC(18:1(12Z)-O(9S,10R)/14:1(9Z)); PC(18:1(12Z)-O(9S,10R)/15:0); PC(18:1(12Z)-O(9S,10R)/16:0); PC(18:1(12Z)-O(9S,10R)/16:1(9Z)); PC(18:1(12Z)-O(9S,10R)/17:0); PC(18:1(12Z)-O(9S,10R)/18:0); PC(18:1(12Z)-O(9S,10R)/18:1(11Z)); PC(18:1(12Z)-O(9S,10R)/18:1(9Z)); PC(18:1(12Z)-O(9S,10R)/18:2(9Z,12Z)); PC(18:1(12Z)-O(9S,10R)/18:3(6Z,9Z,12Z)); PC(18:1(12Z)-O(9S,10R)/18:3(9Z,12Z,15Z)); PC(18:1(12Z)-O(9S,10R)/18:4(6Z,9Z,12Z,15Z)); PC(18:1(12Z)-O(9S,10R)/20:0); PC(18:1(12Z)-O(9S,10R)/20:1(11Z)); PC(18:1(12Z)-O(9S,10R)/20:2(11Z,14Z)); PC(18:1(12Z)-O(9S,10R)/20:3(5Z,8Z,11Z)); PC(18:1(12Z)-O(9S,10R)/20:3(8Z,11Z,14Z)); PC(18:1(12Z)-O(9S,10R)/20:4(5Z,8Z,11Z,14Z)); PC(18:1(12Z)-O(9S,10R)/20:4(8Z,11Z,14Z,17Z)); PC(18:1(12Z)-O(9S,10R)/20:5(5Z,8Z,11Z,14Z,17Z)); PC(18:1(12Z)-O(9S,10R)/22:0); PC(18:1(12Z)-O(9S,10R)/22:1(13Z)); PC(18:1(12Z)-O(9S,10R)/22:2(13Z,16Z)); PC(18:1(12Z)-O(9S,10R)/22:3(10Z,13Z,16Z)); PC(18:1(12Z)-O(9S,10R)/22:4(7Z,10Z,13Z,16Z)); PC(18:1(12Z)-O(9S,10R)/22:5(4Z,7Z,10Z,13Z,16Z)); PC(18:1(12Z)-O(9S,10R)/22:5(7Z,10Z,13Z,16Z,19Z)); PC(18:1(12Z)-O(9S,10R)/22:6(4Z,7Z,10Z,13Z,16Z,19Z)); PC(18:1(12Z)-O(9S,10R)/24:0); PC(18:1(12Z)-O(9S,10R)/24:1(15Z)); PC(18:1(12Z)-O(9S,10R)/2:0); PC(18:1(12Z)-O(9S,10R)/DiMe(11,3)); PC(18:1(12Z)-O(9S,10R)/DiMe(11,5)); PC(18:1(12Z)-O(9S,10R)/DiMe(13,5)); PC(18:1(12Z)-O(9S,10R)/DiMe(9,3)); PC(18:1(12Z)-O(9S,10R)/DiMe(9,5)); PC(18:1(12Z)-O(9S,10R)/P-16:0); PC(18:1(12Z)-O(9S,10R)/P-18:0); PC(18:1(12Z)-O(9S,10R)/P-18:1(11Z)); PC(18:1(12Z)-O(9S,10R)/P-18:1(9Z)); PC(18:1(6Z)/0:0); PC(18:1(9Z)-O(12,13)/14:0); PC(18:1(9Z)-O(12,13)/14:1(9Z)); PC(18:1(9Z)-O(12,13)/15:0); PC(18:1(9Z)-O(12,13)/16:0); PC(18:1(9Z)-O(12,13)/16:1(9Z)); PC(18:1(9Z)-O(12,13)/17:0); PC(18:1(9Z)-O(12,13)/18:0); PC(18:1(9Z)-O(12,13)/18:1(11Z)); PC(18:1(9Z)-O(12,13)/18:1(9Z)); PC(18:1(9Z)-O(12,13)/18:2(9Z,12Z)); PC(18:1(9Z)-O(12,13)/18:3(6Z,9Z,12Z)); PC(18:1(9Z)-O(12,13)/18:3(9Z,12Z,15Z)); PC(18:1(9Z)-O(12,13)/18:4(6Z,9Z,12Z,15Z)); PC(18:1(9Z)-O(12,13)/20:0); PC(18:1(9Z)-O(12,13)/20:1(11Z)); PC(18:1(9Z)-O(12,13)/20:2(11Z,14Z)); PC(18:1(9Z)-O(12,13)/20:3(5Z,8Z,11Z)); PC(18:1(9Z)-O(12,13)/20:3(8Z,11Z,14Z)); PC(18:1(9Z)-O(12,13)/20:4(5Z,8Z,11Z,14Z)); PC(18:1(9Z)-O(12,13)/20:4(8Z,11Z,14Z,17Z)); PC(18:1(9Z)-O(12,13)/20:5(5Z,8Z,11Z,14Z,17Z)); PC(18:1(9Z)-O(12,13)/22:0); PC(18:1(9Z)-O(12,13)/22:1(13Z)); PC(18:1(9Z)-O(12,13)/22:2(13Z,16Z)); PC(18:1(9Z)-O(12,13)/22:3(10Z,13Z,16Z)); PC(18:1(9Z)-O(12,13)/22:4(7Z,10Z,13Z,16Z)); PC(18:1(9Z)-O(12,13)/22:5(4Z,7Z,10Z,13Z,16Z)); PC(18:1(9Z)-O(12,13)/22:5(7Z,10Z,13Z,16Z,19Z)); PC(18:1(9Z)-O(12,13)/22:6(4Z,7Z,10Z,13Z,16Z,19Z)); PC(18:1(9Z)-O(12,13)/24:0); PC(18:1(9Z)-O(12,13)/24:1(15Z)); PC(18:1(9Z)-O(12,13)/2:0); PC(18:1(9Z)-O(12,13)/DiMe(11,3)); PC(18:1(9Z)-O(12,13)/DiMe(11,5)); PC(18:1(9Z)-O(12,13)/DiMe(13,5)); PC(18:1(9Z)-O(12,13)/DiMe(9,3)); PC(18:1(9Z)-O(12,13)/DiMe(9,5)); PC(18:1(9Z)-O(12,13)/P-16:0); PC(18:1(9Z)-O(12,13)/P-18:0); PC(18:1(9Z)-O(12,13)/P-18:1(11Z)); PC(18:1(9Z)-O(12,13)/P-18:1(9Z)); PC(18:1(9Z)/17:0); PC(18:1(9Z)/18:1(12Z)-2OH(9,10)); PC(18:1(9Z)/18:1(12Z)-O(9S,10R)); PC(18:1(9Z)/18:1(9Z)-O(12,13)); PC(18:1(9Z)/18:2(10E,12Z)+=O(9)); PC(18:1(9Z)/18:2(6Z,9Z)); PC(18:1(9Z)/18:2(9Z,11E)+=O(13)); PC(18:1(9Z)/18:3(10,12,15)-OH(9)); PC(18:1(9Z)/18:3(9,11,15)-OH(13)); PC(18:1(9Z)/20:3(5Z,11Z,14Z)-O(8,9)); PC(18:1(9Z)/20:3(5Z,8Z,11Z)-O(14R,15S)); PC(18:1(9Z)/20:3(5Z,8Z,14Z)-O(11S,12R)); PC(18:1(9Z)/20:3(6,8,11)-OH(5)); PC(18:1(9Z)/20:3(8Z,11Z,14Z)-2OH(5,6)); PC(18:1(9Z)/20:3(8Z,11Z,14Z)-O(5,6)); PC(18:1(9Z)/20:4(5E,8Z,12Z,14Z)-OH(11R)); PC(18:1(9Z)/20:4(5Z,7E,11Z,14Z)-OH(9)); PC(18:1(9Z)/20:4(5Z,8Z,10E,14Z)-OH(12S)); PC(18:1(9Z)/20:4(5Z,8Z,11Z,13E)+=O(15)); PC(18:1(9Z)/20:4(5Z,8Z,11Z,13E)-OH(15S)); PC(18:1(9Z)/20:4(5Z,8Z,11Z,14Z)-OH(16R)); PC(18:1(9Z)/20:4(5Z,8Z,11Z,14Z)-OH(17)); PC(18:1(9Z)/20:4(5Z,8Z,11Z,14Z)-OH(18R)); PC(18:1(9Z)/20:4(5Z,8Z,11Z,14Z)-OH(19S)); PC(18:1(9Z)/20:4(5Z,8Z,11Z,14Z)-OH(20)); PC(18:1(9Z)/20:4(6E,8Z,11Z,13E)-2OH(5S,15S)); PC(18:1(9Z)/20:4(6E,8Z,11Z,14Z)+=O(5)); PC(18:1(9Z)/20:4(6E,8Z,11Z,14Z)-OH(5S)); PC(18:1(9Z)/20:4(6Z,8E,10E,14Z)-2OH(5S,12R)); PC(18:1(9Z)/20:4(7E,9E,11Z,13E)-3OH(5S,6R,15S)); PC(18:1(9Z)/20:4(8Z,11Z,14Z,17Z)-2OH(5S,6R)); PC(18:1(9Z)/20:5(5Z,8Z,10E,14Z,17Z)-OH(12)); PC(18:1(9Z)/20:5(5Z,8Z,11Z,14Z,16E)-OH(18)); PC(18:1(9Z)/20:5(5Z,8Z,11Z,14Z,16E)-OH(18R)); PC(18:1(9Z)/20:5(6E,8Z,11Z,14Z,17Z)-OH(5)); PC(18:1(9Z)/20:5(7Z,9Z,11E,13E,17Z)-3OH(5,6,15)); PC(18:1(9Z)/22:5(4Z,7Z,10Z,13Z,19Z)-O(16,17)); PC(18:1(9Z)/22:6(4Z,7Z,10Z,12E,16Z,19Z)-OH(14)); PC(18:1(9Z)/22:6(4Z,7Z,10Z,13E,15E,19Z)-OH(17)); PC(18:1(9Z)/22:6(4Z,7Z,11E,13Z,15E,19Z)-2OH(10S,17)); PC(18:1(9Z)/22:6(4Z,8Z,10Z,13Z,16Z,19Z)-OH(7)); PC(18:1(9Z)/22:6(5Z,7Z,10Z,13Z,16Z,19Z)-OH(4)); PC(18:1(9Z)/22:6(5Z,8E,10Z,13Z,15E,19Z)-2OH(7S, 17S)); PC(18:1(9Z)/5-iso PGF2VI); PC(18:1(9Z)/6 keto-PGF1alpha); PC(18:1(9Z)/LTE4); PC(18:1(9Z)/PGD1); PC(18:1(9Z)/PGD2); PC(18:1(9Z)/PGE1); PC(18:1(9Z)/PGE2); PC(18:1(9Z)/PGF1alpha); PC(18:1(9Z)/PGF2alpha); PC(18:1(9Z)/PGJ2); PC(18:1(9Z)/TXB2); PC(18:2(10E,12Z)+=O(9)/14:0); PC(18:2(10E,12Z)+=O(9)/14:1(9Z)); PC(18:2(10E,12Z)+=O(9)/15:0); PC(18:2(10E,12Z)+=O(9)/16:0); PC(18:2(10E,12Z)+=O(9)/16:1(9Z)); PC(18:2(10E,12Z)+=O(9)/17:0); PC(18:2(10E,12Z)+=O(9)/18:0); PC(18:2(10E,12Z)+=O(9)/18:1(11Z)); PC(18:2(10E,12Z)+=O(9)/18:1(9Z)); PC(18:2(10E,12Z)+=O(9)/18:2(9Z,12Z)); PC(18:2(10E,12Z)+=O(9)/18:3(6Z,9Z,12Z)); PC(18:2(10E,12Z)+=O(9)/18:3(9Z,12Z,15Z)); PC(18:2(10E,12Z)+=O(9)/18:4(6Z,9Z,12Z,15Z)); PC(18:2(10E,12Z)+=O(9)/20:0); PC(18:2(10E,12Z)+=O(9)/20:1(11Z)); PC(18:2(10E,12Z)+=O(9)/20:2(11Z,14Z)); PC(18:2(10E,12Z)+=O(9)/20:3(5Z,8Z,11Z)); PC(18:2(10E,12Z)+=O(9)/20:3(8Z,11Z,14Z)); PC(18:2(10E,12Z)+=O(9)/20:4(5Z,8Z,11Z,14Z)); PC(18:2(10E,12Z)+=O(9)/20:4(8Z,11Z,14Z,17Z)); PC(18:2(10E,12Z)+=O(9)/20:5(5Z,8Z,11Z,14Z,17Z)); PC(18:2(10E,12Z)+=O(9)/22:0); PC(18:2(10E,12Z)+=O(9)/22:1(13Z)); PC(18:2(10E,12Z)+=O(9)/22:2(13Z,16Z)); PC(18:2(10E,12Z)+=O(9)/22:3(10Z,13Z,16Z)); PC(18:2(10E,12Z)+=O(9)/22:4(7Z,10Z,13Z,16Z)); PC(18:2(10E,12Z)+=O(9)/22:5(4Z,7Z,10Z,13Z,16Z)); PC(18:2(10E,12Z)+=O(9)/22:5(7Z,10Z,13Z,16Z,19Z)); PC(18:2(10E,12Z)+=O(9)/22:6(4Z,7Z,10Z,13Z,16Z,19Z)); PC(18:2(10E,12Z)+=O(9)/24:0); PC(18:2(10E,12Z)+=O(9)/24:1(15Z)); PC(18:2(10E,12Z)+=O(9)/2:0); PC(18:2(10E,12Z)+=O(9)/DiMe(11,3)); PC(18:2(10E,12Z)+=O(9)/DiMe(11,5)); PC(18:2(10E,12Z)+=O(9)/DiMe(13,5)); PC(18:2(10E,12Z)+=O(9)/DiMe(9,3)); PC(18:2(10E,12Z)+=O(9)/DiMe(9,5)); PC(18:2(10E,12Z)+=O(9)/P-16:0); PC(18:2(10E,12Z)+=O(9)/P-18:0); PC(18:2(10E,12Z)+=O(9)/P-18:1(11Z)); PC(18:2(10E,12Z)+=O(9)/P-18:1(9Z)); PC(18:2(9Z,11E)+=O(13)/14:0); PC(18:2(9Z,11E)+=O(13)/14:1(9Z)); PC(18:2(9Z,11E)+=O(13)/15:0); PC(18:2(9Z,11E)+=O(13)/16:0); PC(18:2(9Z,11E)+=O(13)/16:1(9Z)); PC(18:2(9Z,11E)+=O(13)/17:0); PC(18:2(9Z,11E)+=O(13)/18:0); PC(18:2(9Z,11E)+=O(13)/18:1(11Z)); PC(18:2(9Z,11E)+=O(13)/18:1(9Z)); PC(18:2(9Z,11E)+=O(13)/18:2(9Z,12Z)); PC(18:2(9Z,11E)+=O(13)/18:3(6Z,9Z,12Z)); PC(18:2(9Z,11E)+=O(13)/18:3(9Z,12Z,15Z)); PC(18:2(9Z,11E)+=O(13)/18:4(6Z,9Z,12Z,15Z)); PC(18:2(9Z,11E)+=O(13)/20:0); PC(18:2(9Z,11E)+=O(13)/20:1(11Z)); PC(18:2(9Z,11E)+=O(13)/20:2(11Z,14Z)); PC(18:2(9Z,11E)+=O(13)/20:3(5Z,8Z,11Z)); PC(18:2(9Z,11E)+=O(13)/20:3(8Z,11Z,14Z)); PC(18:2(9Z,11E)+=O(13)/20:4(5Z,8Z,11Z,14Z)); PC(18:2(9Z,11E)+=O(13)/20:4(8Z,11Z,14Z,17Z)); PC(18:2(9Z,11E)+=O(13)/20:5(5Z,8Z,11Z,14Z,17Z)); PC(18:2(9Z,11E)+=O(13)/22:0); PC(18:2(9Z,11E)+=O(13)/22:1(13Z)); PC(18:2(9Z,11E)+=O(13)/22:2(13Z,16Z)); PC(18:2(9Z,11E)+=O(13)/22:3(10Z,13Z,16Z)); PC(18:2(9Z,11E)+=O(13)/22:4(7Z,10Z,13Z,16Z)); PC(18:2(9Z,11E)+=O(13)/22:5(4Z,7Z,10Z,13Z,16Z)); PC(18:2(9Z,11E)+=O(13)/22:5(7Z,10Z,13Z,16Z,19Z)); PC(18:2(9Z,11E)+=O(13)/22:6(4Z,7Z,10Z,13Z,16Z,19Z)); PC(18:2(9Z,11E)+=O(13)/24:0); PC(18:2(9Z,11E)+=O(13)/24:1(15Z)); PC(18:2(9Z,11E)+=O(13)/2:0); PC(18:2(9Z,11E)+=O(13)/DiMe(11,3)); PC(18:2(9Z,11E)+=O(13)/DiMe(11,5)); PC(18:2(9Z,11E)+=O(13)/DiMe(13,5)); PC(18:2(9Z,11E)+=O(13)/DiMe(9,3)); PC(18:2(9Z,11E)+=O(13)/DiMe(9,5)); PC(18:2(9Z,11E)+=O(13)/P-16:0); PC(18:2(9Z,11E)+=O(13)/P-18:0); PC(18:2(9Z,11E)+=O(13)/P-18:1(11Z)); PC(18:2(9Z,11E)+=O(13)/P-18:1(9Z)); PC(18:2(9Z,12Z)/17:0); PC(18:2(9Z,12Z)/18:1(12Z)-2OH(9,10)); PC(18:2(9Z,12Z)/18:1(12Z)-O(9S,10R)); PC(18:2(9Z,12Z)/18:1(9Z)-O(12,13)); PC(18:2(9Z,12Z)/18:2(10E,12Z)+=O(9)); PC(18:2(9Z,12Z)/18:2(9Z,11E)+=O(13)); PC(18:2(9Z,12Z)/18:3(10,12,15)-OH(9))

Protein: Phosphatidylethanolamine-binding protein 4 (gene PEBP4, UniProt Q96S96, HMDBP07305, locus 8p21.3); also called PEBP-4, Protein cousin-of-RKIP 1, hPEBP4 (part 4 of 11)